De Novo Triacylglycerol Biosynthesis TG(i-20:0/12:0/16:0) (SMP0039871, PW040775)

Organism: Homo sapiens
Category: Metabolic

Description:
A triglyceride (TG, triacylglycerol, TAG, or triacylglyceride) is an ester derived from glycerol and three fatty acids. Triglycerides are the main constituents of body fat in humans and other animals, as well as vegetable fat. They are also present in the blood to enable the bidirectional transference of adipose fat and blood glucose from the liver, and are a major component of human skin oils. (Wikipedia) De novo biosynthesis of triglycerides is also known as the phosphatidic acid pathway, and it is mainly associated with the liver and adipose tissue. All membrane-localized enzymes are coloured dark green in the image. First, dihydroxyacetone phosphate (or glycerone phosphate) from glycolysis is used by the cytosolic enzyme glycerol-3-phosphate dehydrogenase [NAD(+)] to synthesize sn-glycerol 3-phosphate. Second, the mitochondrial outer membrane enzyme glycerol-3-phosphate acyltransferase esterifies an acyl-group to the sn-1 position of sn-glycerol 3-phosphate to form 1-acyl-sn-glycerol 3-phosphate (lysophosphatidic acid or LPA). The next three steps are localized to the endoplasmic reticulum membrane. The enzyme 1-acyl-sn-glycerol-3-phosphate acyltransferase converts LPA into phosphatidic acid (1,2-diacyl-sn-glycerol 3-phosphate) by esterifying an acyl-group to the sn-2 position of the glycerol backbone. Next, magnesium-dependent phosphatidate phosphatase catalyzes the conversion of phosphatidic acid into diacylglycerol. Last, the enzyme diacylglycerol O-acyltransferase synthesizes triacylglycerol from diacylglycerol and a fatty acyl-CoA.

Steps:
1. NADH + Dihydroxyacetone phosphate + Hydrogen Ion => NAD + Glycerol 3-phosphate; catalyst: Glycerol-3-phosphate dehydrogenase [NAD(+)], cytoplasmic (GPD1)
2. Isoeicosanoyl-CoA + Glycerol 3-phosphate => Coenzyme A + LPA(i-20:0/0:0); catalyst: Glycerol-3-phosphate acyltransferase 1, mitochondrial (GPAM)
3. LPA(i-20:0/0:0) + Lauroyl-CoA => Coenzyme A + PA(i-20:0/12:0); catalyst: 1-acyl-sn-glycerol-3-phosphate acyltransferase alpha (AGPAT1)
4. Water + PA(i-20:0/12:0) => DG(i-20:0/12:0/0:0) + Phosphate; catalyst: Phosphatidate phosphatase LPIN1 (LPIN1)
5. DG(i-20:0/12:0/0:0) + Palmityl-CoA => Coenzyme A + TG(i-20:0/12:0/16:0); catalyst: Diacylglycerol O-acyltransferase 1 (DGAT1)

Linked pathways:
Glycolysis via Dihydroxyacetone phosphate

Proteins:
Glycerol-3-phosphate acyltransferase 1, mitochondrial (GPAM, Q9HCL2); Glycerol-3-phosphate dehydrogenase [NAD(+)], cytoplasmic (GPD1, P21695); 1-acyl-sn-glycerol-3-phosphate acyltransferase alpha (AGPAT1, Q99943); Diacylglycerol O-acyltransferase 1 (DGAT1, O75907); Phosphatidate phosphatase LPIN1 (LPIN1, Q14693)

Metabolites:
Coenzyme A; DG(i-20:0/12:0/0:0); Dihydroxyacetone phosphate; Glycerol 3-phosphate; Hydrogen Ion; Isoeicosanoyl-CoA; LPA(i-20:0/0:0); Lauroyl-CoA; NAD; NADH; PA(i-20:0/12:0); Palmityl-CoA; Phosphate; TG(i-20:0/12:0/16:0); Water

References:
PMID 18238778, PMID 21873652, PMID 16214399, PMID 8944226, PMID 24549054, PMID 7772607, PMID 14702039, PMID 17974005